Lysine biosynthesis in Faecalibacterium prausnitzii
Subsystem of 853.268 (emmamglass/ProbioticsAndWomensHealth), a genome-scale metabolic model of Faecalibacterium prausnitzii. It holds 13 reactions and 19 genes.
The model file names no subsystems; reactions are grouped by the subsystem or pathway that their identifiers have in BiGG, VMH, KEGG or MetaCyc, so a group may be only a fragment of its pathway.
Identifiers like fpa:FPR_20600 are KEGG genes, often of other species, which seem to stand in for this genome's matching genes.

- Saccharopine + H2O + NAD <=> L-Lysine + NADH + 2-Oxoglutarate + H+ in the cytosol. N6-(L-1,3-Dicarboxypropyl)-L-Lysine:Nad+ Oxidoreductase (L-Lysine-Forming) (EC 1.5.1.7), encoded by fpa:FPR_20600.
- 2-Oxoglutarate + L-2-Aminoadipate <=> 2-Oxoadipate + L-Glutamate in the cytosol. 2-Aminoadipic Aminotransferase (EC 2.6.1.39), encoded by cad:Curi_c14420 or cwo:Cwoe_5545 or dgi:Desgi_0526.
- 2-Oxoglutarate + N-Succinyl-L-2,6-diaminopimelate <=> N-Succinyl-L-2-amino-6-oxopimelate + L-Glutamate in the cytosol. N-Succinyl-L-2,6-Diaminoheptanedioate:2-Oxoglutarate Amino-Transferase (EC 2.6.1.17), encoded by lpil:LIP_0307 or fpra:CG447_08600.
- N-acetyl-LL-2,6-diaminopimelate + 2-Oxoglutarate <=> L-2-Acetamido-6-oxopimelate + L-Glutamate in the cytosol. Acetyl-L,L-diaminopimelate aminotransferase (EC 2.6.1.-), encoded by stea:C0679_14595.
- H2O + Succinyl-CoA + tetrahydrodipicolinate <=> N-Succinyl-L-2-amino-6-oxopimelate + CoA in the cytosol. Succinyl-Coa:2,3,4,5-Tetrahydropyridine-2,6-Dicarboxylate N-Succinyltransferase (EC 2.3.1.117), no gene assigned.
- 2-Oxoglutarate + LL-2,6-Diaminopimelate => tetrahydrodipicolinate + H2O + L-Glutamate + H+ in the cytosol. Ll-Dap Aminotransferase (EC 2.6.1.83), encoded by fpra:CG447_03590.
- NAD + tetrahydrodipicolinate <=> Dihydrodipicolinate + NADH + H+ in the cytosol. (S)-2,3,4,5-tetrahydropyridine-2,6-dicarboxylate:NAD(P)+ oxidoreductase (EC 1.3.1.26), encoded by fpr:FP2_07850.
- NADP + tetrahydrodipicolinate <=> NADPH + H+ + Dihydrodipicolinate in the cytosol. (S)-2,3,4,5-tetrahydropyridine-2,6-dicarboxylate:NAD(P)+ oxidoreductase (EC 1.3.1.26), encoded by fpr:FP2_07850.
- N-Succinyl-L-2,6-diaminopimelate + H2O <=> LL-2,6-Diaminopimelate + Succinate in the cytosol. N-Succinyl-LL-2,6-diaminoheptanedioate amidohydrolase (EC 3.5.1.18), encoded by fpra:CG447_08065 or pcat:Pcatena_10030.
- LL-2,6-Diaminopimelate <=> meso-2,6-Diaminopimelate in the cytosol. DAPE (EC 5.1.1.7), encoded by fpra:CG447_03585.
- meso-2,6-Diaminopimelate + H+ => CO2 + L-Lysine in the cytosol. DAP-decarboxylase (EC 4.1.1.20), encoded by caer:CSV91_01285 or fpra:CG447_02690.
- ATP + meso-2,6-Diaminopimelate + UDP-N-acetylmuramoyl-L-alanyl-D-glutamate => UDP-N-acetylmuramoyl-L-alanyl-D-gamma-glutamyl-meso-2-6-diaminopimelate + ADP + Phosphate + H+ in the cytosol. Udp-N-Acetylmuramoyl-L-Alanyl-D-Glutamate:(L)-Meso-2,6-Diaminoheptanedioate Gamma-Ligase (Adp-Forming) (EC 6.3.2.13), encoded by fpra:CG447_07370.
- Ala-Ala + UDP-N-acetylmuramoyl-L-alanyl-D-gamma-glutamyl-meso-2-6-diaminopimelate + ATP <=> ADP + Phosphate + H+ + UDP-N-acetylmuramoyl-L-alanyl-D-glutamyl-6-carboxy-L-lysyl-D-alanyl- D-alanine in the cytosol. UDP-N-acetylmuramoyl-L-alanyl-D-glutamyl-meso-2,6-diaminopimeloyl-D-alanyl-D-alanine synthetase (EC 6.3.2.10, 6.3.2.15), encoded by hmo:HM1_1592 or halk:CUU95_12670 or thu:AC731_011185 or fpra:CG447_07395.

Genes: cad:Curi_c14420, cwo:Cwoe_5545, dgi:Desgi_0526, fpa:FPR_20600, caer:CSV91_01285, fpra:CG447_02690, hmo:HM1_1592, halk:CUU95_12670, thu:AC731_011185, fpra:CG447_07395, fpra:CG447_08065, pcat:Pcatena_10030, lpil:LIP_0307, fpra:CG447_08600, fpra:CG447_03590, fpra:CG447_03585, fpr:FP2_07850, stea:C0679_14595, fpra:CG447_07370